Valine, leucine, and isoleucine metabolism in Rothia dentocariosa ATCC 17931
Subsystem of AGORA2 Rothia dentocariosa ATCC 17931, a genome-scale metabolic model of Rothia dentocariosa ATCC 17931, version 2.01. It holds 32 reactions and 22 genes.

1. (S)-2-methylbutanoyl-CoA:enzyme N6-(dihydrolipoyl)lysine S-(2-methylbutanoyl)transferase, EC 2.3.1.168
   2-methylbutanoyl-CoA(4-) + dihydrolipoamide <=> S-(2-Methylbutanoyl)-dihydrolipoamide + Coenzyme A  (cytosol)
   Genes: g.3274.peg.1042 or g.3274.peg.1671

2. 3-methylbutanoyl-CoA:enzyme N6-(dihydrolipoyl)lysine, EC 2.3.1.168
   dihydrolipoamide + Isovaleryl-CoA <=> S-(2-Methylbutanoyl)-dihydrolipoamide + Coenzyme A  (cytosol)
   Genes: g.3274.peg.1042 or g.3274.peg.1671

3. LPAMMBT2, EC 1.2.4.4
   2-Methyl-1-hydroxybutyl-TPP + lipoamide <=> S-(2-Methylbutanoyl)-dihydrolipoamide + Thiamine diphosphate  (cytosol)
   Genes: g.3274.peg.1847 and g.3274.peg.1173

4. Branched-chain alpha-keto acid dehydrogenase, E1 component, beta subunit (EC 1.2.4.4)
   3-methyl-2-oxobutanoate + proton + Thiamine diphosphate => 2-Methyl-1-hydroxypropyl-TPP + Carbon dioxide  (cytosol)
   Genes: g.3274.peg.1847 and g.3274.peg.1173

5. LPAMMPT, EC 1.2.4.4
   2-Methyl-1-hydroxypropyl-TPP + lipoamide <=> S-(2-Methylpropanoyl)-dihydrolipoamide + Thiamine diphosphate  (cytosol)
   Genes: g.3274.peg.1847 and g.3274.peg.1173

6. 2-methylpropanoyl-coa[c]:enzyme N6-(dihydrolipoyl)lysine, EC 2.3.1.168
   dihydrolipoamide + isobutyryl-CoA(4-) <=> S-(2-Methylpropanoyl)-dihydrolipoamide + Coenzyme A  (cytosol)
   Genes: g.3274.peg.1671 or g.3274.peg.1042

7. 3 methyl 2 oxopentanoate decarboxylase, EC 1.2.4.4
   3-methyl-2-oxopentanoate + proton + Thiamine diphosphate => 2-Methyl-1-hydroxybutyl-TPP + Carbon dioxide  (cytosol)
   Genes: g.3274.peg.1847 and g.3274.peg.1173

8. 4-methyl-2-oxopentanoate decarboxylase, EC 1.2.4.4
   4-methyl-2-oxopentanoate + proton + Thiamine diphosphate => 3-Methyl-1-hydroxybutyl-TPP + Carbon dioxide  (cytosol)
   Genes: g.3274.peg.1173 and g.3274.peg.1847

9. LPAMMBT, EC 1.2.4.4
   3-Methyl-1-hydroxybutyl-TPP + lipoamide <=> S-(3-Methylbutanoyl)-dihydrolipoamide + Thiamine diphosphate  (cytosol)
   Genes: g.3274.peg.1173 and g.3274.peg.1847

10. (S)-2-Aceto-2-hydroxybutanoate pyruvate-lyase (carboxylating), EC 2.2.1.6
   2-Oxobutanoate + Hydroxy ethyl Thiamin diphosphate <=> (S)-2-Aceto-2-hydroxybutanoate + Thiamine diphosphate  (cytosol)
   Genes: 762948.4.2153_7.peg or 762948.4.2154_6.peg

11. (S)-2-Aceto-2-hydroxybutanoate isomerase, EC 1.1.1.86, 5.4.99.3
   (S)-2-Aceto-2-hydroxybutanoate <=> (R)-3-Hydroxy-3-methyl-2-oxopentanoate  (cytosol)
   Genes: g.3274.peg.1117 or g.3274.peg.1117

12. (R)-2,3-Dihydroxy-3-methylpentanoate:NADP+ oxidoreductase, EC 1.1.1.86
   (R)-2,3-Dihydroxy-3-methylpentanoate + Nicotinamide adenine dinucleotide phosphate <=> (R)-3-Hydroxy-3-methyl-2-oxopentanoate + proton + Nicotinamide adenine dinucleotide phosphate - reduced  (cytosol)
   Genes: g.3274.peg.1117 or g.3274.peg.1117

13. ketol-acid reductoisomerase (2-Acetolactate), EC 1.1.1.86
   (S)-2-Aceto-2-hydroxybutanoate + proton + Nicotinamide adenine dinucleotide phosphate - reduced <=> (R)-2,3-Dihydroxy-3-methylpentanoate + Nicotinamide adenine dinucleotide phosphate  (cytosol)
   Genes: 762948.4.2152.peg

14. Dihydroxy-acid dehydratase (2,3-dihydroxy-3-methylpentanoate), EC 4.2.1.9
   (R)-2,3-Dihydroxy-3-methylpentanoate => 3-methyl-2-oxopentanoate + Water  (cytosol)
   Genes: 762948.4.1157.peg

15. Isoleucine Transaminase, EC 2.6.1.42
   2-Oxoglutarate + L-isoleucine <=> 3-methyl-2-oxopentanoate + L-glutamate  (cytosol)
   Genes: 762948.4.2140_18.peg

16. Leucine Transaminase, EC 2.6.1.42, 2.6.1.6, 2.6.1.67
   2-Oxoglutarate + L-leucine <=> 4-methyl-2-oxopentanoate + L-glutamate  (cytosol)
   Genes: 762948.4.2140_18.peg

17. Valine Transaminase, EC 2.6.1.42, 2.6.1.6
   2-Oxoglutarate + L-valine <=> 3-methyl-2-oxobutanoate + L-glutamate  (cytosol)
   Genes: 762948.4.2140_18.peg

18. 3-methyl-2-oxobutanoate synthase, EC 2.3.3.13, 4.1.3.12
   3-Carboxy-3-hydroxy-4-methylpentanoate + Coenzyme A + proton <=> 3-methyl-2-oxobutanoate + Acetyl-CoA + Water  (cytosol)
   Genes: 762948.4.1914.peg

19. pyruvatethiamin diphosphate acetaldehydetransferase, EC 2.2.1.6
   proton + Pyruvate + Thiamine diphosphate => Carbon dioxide + Hydroxy ethyl Thiamin diphosphate  (cytosol)
   Genes: 762948.3.peg.1189 or 762948.3.peg.1190

20. 2-Acetolactate pyruvate-lyase (carboxylating), EC 2.2.1.6
   (S)-2-Acetolactate + Thiamine diphosphate <=> Hydroxy ethyl Thiamin diphosphate + Pyruvate  (cytosol)
   Genes: 762948.4.2153_7.peg or 762948.4.2154_6.peg

21. Lipoamide synthase, EC 1.2.4.1
   S-Acetyldihydrolipoamide + Thiamine diphosphate => Hydroxy ethyl Thiamin diphosphate + lipoamide  (cytosol)
   Genes: g.3274.peg.1323 or (g.3274.peg.1170 and g.3274.peg.1840)

22. (S)-2-methylbutanoyl-CoA:oxygen 2,3-oxidoreductase, EC 1.3.8.1
   2 2-methylbutanoyl-CoA(4-) + O2 => 2 2-methylcrotonoyl-CoA(4-) + 2 Water  (cytosol)
   Genes: g.3274.peg.1229 or g.3274.peg.262 or g.3274.peg.1979

23. acyl-CoA dehydrogenase (Isobutiryl-CoA), EC 1.3.8.1
   2 isobutyryl-CoA(4-) + O2 => 2 2-Methylprop-2-enoyl-CoA + 2 Water  (cytosol)
   Genes: g.3274.peg.1229 or g.3274.peg.262 or g.3274.peg.1979

24. dihydroxy-acid dehydratase (2,3-dihydroxy-3-methylbutanoate), EC 4.2.1.9
   (R)-2,3-Dihydroxy-3-methylbutanoate => 3-methyl-2-oxobutanoate + Water  (cytosol)
   Genes: 762948.4.1157.peg

25. (2R,3S)-3-methylmalate:NAD+ oxidoreductase
   D-erythro-3-Methylmalate + Nicotinamide adenine dinucleotide => 2-Oxobutanoate + Carbon dioxide + Nicotinamide adenine dinucleotide - reduced  (cytosol)
   Genes: 762948.4.2142.peg

26. 3-isopropylmalate dehydrogenase (EC 1.1.1.85)
   3-Carboxy-2-hydroxy-4-methylpentanoate + Nicotinamide adenine dinucleotide <=> 3-Carboxy-4-methyl-2-oxopentanoate + proton + Nicotinamide adenine dinucleotide - reduced  (cytosol)
   Genes: 762948.4.2142.peg

27. 2-Oxo-4-methyl-3-carboxypentanoate decarboxylation, EC 1.1.1.85
   3-Carboxy-4-methyl-2-oxopentanoate + proton => 4-methyl-2-oxopentanoate + Carbon dioxide  (cytosol)

28. 3-isopropylmalate dehydratase, EC 4.2.1.33
   3-Carboxy-2-hydroxy-4-methylpentanoate <=> 2-Isopropylmaleate + Water  (cytosol)
   Genes: 762948.4.2102_16.peg or 762948.4.2103_15.peg

29. 2-isopropylmalate hydratase, EC 4.2.1.33
   2-Isopropylmaleate + Water <=> 3-Carboxy-3-hydroxy-4-methylpentanoate  (cytosol)
   Genes: 762948.4.2102_16.peg or 762948.4.2103_15.peg

30. ketol-acid reductoisomerase (2,3-dihydroxy-3-methylbutanoate), EC 1.1.1.86
   (R)-2,3-Dihydroxy-3-methylbutanoate + Nicotinamide adenine dinucleotide phosphate <=> (S)-2-Acetolactate + proton + Nicotinamide adenine dinucleotide phosphate - reduced  (cytosol)
   Genes: 762948.4.2152.peg

31. (S)-2-Acetolactate isomerase, EC 5.4.99.3, 1.1.1.86
   (S)-2-Acetolactate <=> 2-Oxo-3-hydroxyisovalerate  (cytosol)
   Genes: 762948.4.2152.peg

32. ketol-acid reductoisomerase (2,3-dihydroxy-3-methylbutanoate), EC 1.1.1.86
   (R)-2,3-Dihydroxy-3-methylbutanoate + Nicotinamide adenine dinucleotide phosphate <=> 2-Oxo-3-hydroxyisovalerate + proton + Nicotinamide adenine dinucleotide phosphate - reduced  (cytosol)
   Genes: 762948.4.2152.peg

Genes: g.3274.peg.1117, g.3274.peg.1042, g.3274.peg.1671, g.3274.peg.1847, g.3274.peg.1173, 762948.4.1914.peg, 762948.4.2153_7.peg, 762948.4.2154_6.peg, 762948.3.peg.1189, 762948.3.peg.1190, g.3274.peg.1229, g.3274.peg.262, g.3274.peg.1979, 762948.4.2152.peg, 762948.4.1157.peg, 762948.4.2140_18.peg, 762948.4.2142.peg, 762948.4.2102_16.peg, 762948.4.2103_15.peg, g.3274.peg.1323, g.3274.peg.1170, g.3274.peg.1840